Tyrosine metabolism in Rhodobacter sphaeroides (strain ATCC 17023 / 2.4.1 / NCIB 8253 / DSM 158)
Subsystem of Path2Models BMID000000140612, a genome-scale metabolic model of Rhodobacter sphaeroides (strain ATCC 17023 / 2.4.1 / NCIB 8253 / DSM 158). It holds 19 reactions and 27 genes.
The model assigns no subsystems; reactions are grouped by the KEGG pathway of their KEGG reaction, so a group may be only a fragment of its pathway. Arrows are two-way because the pipeline did not curate directions.

1. Succinate-semialdehyde:NADP+ oxidoreductase (MNXR4910_i), EC 1.2.1.16, 1.2.1.79
   2 H(+) + succinate(2-) + NADPH <-> 4-oxobutanoate + H2O + NADP(+)  (intracellular)
   Genes: RSP_1012 or RSP_4032 or MetaCyc_GJAS_2690_MONOMER or MetaCyc_GJAS_3967_MONOMER

2. Succinate-semialdehyde:NAD+ oxidoreductase (MNXR4909_i), EC 1.2.1.16, 1.2.1.24
   2 H(+) + NADH(2-) + succinate(2-) <-> 4-oxobutanoate + H2O + NAD(+)  (intracellular)
   Genes: RSP_1012 or RSP_4032

3. 3,4-dihydroxyphenylethyleneglycol:NAD+ oxidoreductase (MNXR111_i), EC 1.1.1.1
   3,4-dihydroxyphenylethyleneglycol + NAD(+) <-> H(+) + NADH(2-) + 3,4-dihydroxymandelaldehyde  (intracellular)
   Genes: RSP_1824 or RSP_2576 or RSP_2799 or RSP_3537 or MetaCyc_GJAS_2637_MONOMER or MetaCyc_GJAS_3664_MONOMER or MetaCyc_GJAS_417_MONOMER or MetaCyc_GJAS_1483_MONOMER

4. 3,4-Dihydroxymandelaldehyde:NAD+ oxidoreductase (MNXR117_i), EC 1.2.1.3, 1.2.1.5
   H(+) + H(+) + NADH(2-) + 3,4-dihydroxymandelate <-> 3,4-dihydroxymandelaldehyde + H2O + NAD(+)  (intracellular)
   Genes: MetaCyc_GJAS_3798_MONOMER or MetaCyc_GJAS_88_MONOMER or MetaCyc_GJAS_989_MONOMER or MetaCyc_GJAS_3996_MONOMER

5. 4-hydroxyphenylacetate,NADH:oxygen oxidoreductase (3-hydroxylating) (MNXR10295_i), EC 1.14.14.9
   H2O + (3,4-dihydroxyphenyl)acetate + NAD(+) <-> H(+) + NADH(2-) + dioxygen + 4-hydroxyphenylacetate  (intracellular)
   Genes: RSP_3957

6. 3-Hydroxyphenylacetate,NADH:oxygen oxidoreductase (3-hydroxylating) (MNXR15304_i), EC 1.14.14.9
   H2O + (3,4-dihydroxyphenyl)acetate + NAD(+) <-> H(+) + NADH(2-) + 3-hydroxyphenylacetate + dioxygen  (intracellular)
   Genes: RSP_3957

7. 3,4-Dihydroxyphenylacetaldehyde:NAD+ oxidoreductase (MNXR115_i), EC 1.2.1.29, 1.2.1.3, 1.2.1.5
   2 H(+) + NADH(2-) + (3,4-dihydroxyphenyl)acetate <-> 3,4-dihydroxyphenylacetaldehyde + H2O + NAD(+)  (intracellular)
   Genes: MetaCyc_GJAS_3798_MONOMER or MetaCyc_GJAS_88_MONOMER or MetaCyc_GJAS_989_MONOMER or MetaCyc_GJAS_3996_MONOMER

8. 3-Methoxy-4-hydroxyphenylglycolaldehyde:NAD+ oxidoreductase (MNXR177_i), EC 1.2.1.3, 1.2.1.5
   2 H(+) + NADH(2-) + vanillylmandelate <-> 3-methoxy-4-hydroxyphenylglycolaldehyde + H2O + NAD(+)  (intracellular)
   Genes: MetaCyc_GJAS_3798_MONOMER or MetaCyc_GJAS_88_MONOMER or MetaCyc_GJAS_989_MONOMER or MetaCyc_GJAS_3996_MONOMER

9. 4-Hydroxyphenylethanol:NAD+ oxidoreductase (MNXR15629_i), EC 1.1.1.1, 1.1.1.90
   H(+) + NADH(2-) + (4-hydroxyphenyl)acetaldehyde <-> 2-(4-hydroxyphenyl)ethanol + NAD(+)  (intracellular)
   Genes: MetaCyc_GJAS_2637_MONOMER or MetaCyc_GJAS_3664_MONOMER or MetaCyc_GJAS_417_MONOMER or MetaCyc_GJAS_1483_MONOMER

10. L-Tyrosine:oxygen oxidoreductase (deaminating) (MNXR14134_i), EC 1.4.3.2
   H(+) + H2O + dioxygen + L-tyrosine zwitterion <-> H(+) + NH4(+) + 3-(4-hydroxyphenyl)pyruvate + hydrogen peroxide  (intracellular)
   Genes: RSP_0763 or RSP_0886 or RSP_1984 or RSP_2284 or RSP_3439

11. L-tyrosine:2-oxoglutarate aminotransferase (MNXR32524_i), EC 2.6.1.1, 2.6.1.5, 2.6.1.57, 2.6.1.9
   2-oxoglutarate + L-tyrosine zwitterion <-> 3-(4-hydroxyphenyl)pyruvate + L-glutamate  (intracellular)
   Genes: RSP_0763 or RSP_3439 or RSP_1984 or RSP_2284 or RSP_0886

12. L-tyrosine:pyruvate aminotransferase (MNXR18726_i), EC 2.6.1.58
   pyruvate + L-tyrosine zwitterion <-> 3-(4-hydroxyphenyl)pyruvate + L-alanine zwitterion  (intracellular)
   Genes: RSP_0763 or RSP_0886 or RSP_1984 or RSP_2284 or RSP_3439

13. 4-Hydroxyphenylpyruvate:oxygen oxidoreductase (hydroxylating,decarboxylating) (MNXR120_i), EC 1.13.11.27
   CO(2) + homogentisate <-> 3-(4-hydroxyphenyl)pyruvate + dioxygen  (intracellular)

14. Homogentisate:oxygen 1,2-oxidoreductase (decyclizing) (MNXR2959_i), EC 1.13.11.5
   H(+) + 4-maleylacetoacetate <-> homogentisate + dioxygen  (intracellular)

15. 4-hydroxy-2-oxo-heptandioate succinate semialdehyde-lyase (pyruvate-forming) (MNXR59271_i), EC 4.1.2.-, 4.1.2.n4
   4-oxobutanoate + pyruvate <-> 4-hydroxy-2-ketopimelate  (intracellular)
   Genes: RSP_3658 or MetaCyc_GJAS_3800_MONOMER

16. R04777 (MNXR59710_i), EC 2.3.1.-
   H(+) + CoA + p-Hydroxyphenylacetylglycine <-> glycine + 4-Hydroxyphenylacetyl-CoA  (intracellular)
   Genes: RSP_7377

17. R03943 (MNXR41372_i), EC 2.1.1.-
   H(+) + S-adenosyl-L-homocysteine + Hordenine <-> S-adenosyl-L-methionine + N-methyltyraminium  (intracellular)
   Genes: RSP_0901

18. 4-Maleylacetoacetate cis-trans-isomerase (MNXR3379_i), EC 5.2.1.2
   4-maleylacetoacetate <-> 4-fumarylacetoacetate(2-)  (intracellular)

19. 4-fumarylacetoacetate fumarylhydrolase (MNXR2339_i), EC 3.7.1.2
   H2O + 4-fumarylacetoacetate(2-) <-> H(+) + acetoacetate + fumarate(2-)  (intracellular)
   Genes: MetaCyc_GJAS_145_MONOMER